Novobiocin biosynthesis in Gordonibacter pamelaeae 7-10-1-b
Subsystem of Path2Models BMID000000142518, a genome-scale metabolic model of Gordonibacter pamelaeae 7-10-1-b. It holds 1 reaction and 2 genes.
The model assigns no subsystems; reactions are grouped by the KEGG pathway of their KEGG reaction, so a group may be only a fragment of its pathway. Arrows are two-way because the pipeline did not curate directions.

reaction | equation | compartment | EC | gene rule | PMID
MNXR32524_i: L-tyrosine:2-oxoglutarate aminotransferase | 2-oxoglutarate + L-tyrosine zwitterion ⇌ 3-(4-hydroxyphenyl)pyruvate + L-glutamate | intracellular | 2.6.1.1, 2.6.1.5, 2.6.1.57, 2.6.1.9 | GPA_25850 or GPA_31930 | -